Butanoate metabolism in Eubacterium saphenum ATCC 49989
Subsystem of AGORA 1.03 Eubacterium saphenum ATCC 49989, a genome-scale metabolic model of Eubacterium saphenum ATCC 49989. It holds 12 reactions and 7 genes.

1. 4-Hydroxybutanoate:NAD+ oxidoreductase (4HBNOX)
   4-Hydroxybutanoate + NAD+ <=> H+ + NADH + Succinic semialdehyde  (cytosol)
   Genes: g.2572.peg.933

2. Vinylacetyl-CoA delta3-delta2-isomerase (3BTCOAI)
   3-Butenoyl-CoA <=> crotonoyl-CoA(4-)  (cytosol)
   Genes: g.2572.peg.52

3. acyl-CoA dehydrogenase (butanoyl-CoA) (ACOAD1i)
   crotonoyl-CoA(4-) + H+ + NADH => Butanoyl-CoA + NAD+  (cytosol)
   Genes: g.2572.peg.872

4. butyrate---acetoacetate CoA-transferase (BCOAACT)
   acetoacetate + Butanoyl-CoA <=> Acetoacetyl-CoA + butyrate  (cytosol)
   Genes: g.2572.peg.120

5. Acetyl-CoA:acetoacetyl-CoA transferase, reversible (ACACCTr)
   Acetoacetyl-CoA + acetate <=> acetoacetate + Acetyl-CoA  (cytosol)
   Genes: g.2572.peg.848 and unknown gene

6. acetyl-CoA: 4-hydroxybutanoate CoA transferase (ACCOAT)
   4-Hydroxybutanoate + Acetyl-CoA <=> 4-Hydroxybutyryl-CoA + acetate  (cytosol)
   Genes: g.2572.peg.78

7. 3-hydroxybutyryl-CoA dehydratase (3HBCD)
   4-Hydroxybutyryl-CoA <=> 3-Butenoyl-CoA + H2O  (cytosol)
   Genes: g.2572.peg.52

8. Butyryl-CoA:acetate CoA-transferase (BTCOAACCOAT)
   acetate + Butanoyl-CoA => Acetyl-CoA + butyrate  (cytosol)

9. acetoacetyl-CoA reductase reversible (PHPB2i)
   Acetoacetyl-CoA + H+ + NADPH => (S)-3-hydroxybutanoyl-CoA(4-) + NADP+  (cytosol)
   Genes: g.2572.peg.691 or g.2572.peg.691

10. (S)-3-Hydroxybutanoyl-coa[c] 3-epimerase (3HBCOAE)
   (S)-3-hydroxybutanoyl-CoA(4-) <=> (R)-3-hydroxybutanoyl-CoA(4-)  (cytosol)

11. Conversion of crotonoyl-CoA to butyryl-CoA by Bcd-Etf complex (BTCOADH)
   crotonoyl-CoA(4-) + Oxidized ferredoxin + 2 H+ + 2 NADH <=> Butanoyl-CoA + Reduced ferredoxin + 2 NAD+  (cytosol)

12. Ferredoxin:NAD oxidoreductase, generating a proton motive force (FDNADOX_H)
   Reduced ferredoxin [cytosol] + NAD+ [cytosol] <=> Oxidized ferredoxin [cytosol] + H+ [extracellular space] + NADH [cytosol]

Genes: g.2572.peg.52, g.2572.peg.933, g.2572.peg.848, g.2572.peg.78, g.2572.peg.872, g.2572.peg.120, g.2572.peg.691